A KEGG organism pathway
Organism: Thalassospira sp. A40-3 (Prokaryotes > Bacteria > Alphaproteobacteria > Thalassospira)
Genes are placed on KEGG's reference pathway by orthology. The organism may not use every step.
Only part of this genome's gene assignments is listed here.

Reaction sequence 1
1. Pyruvate => (S)-2-Acetolactate. (S)-2-Acetolactate + CO2 <=> 2 Pyruvate (R00226, EC 2.2.1.6). Catalysed by acetolactate synthase I/II/III large subunit: IT893_07125, IT893_13990, IT893_18655; acetolactate synthase I/III small subunit: ilvN (IT893_13995).
2. (S)-2-Acetolactate <=> 3-Hydroxy-3-methyl-2-oxobutanoic acid (R05071, EC 1.1.1.86). Catalysed by ketol-acid reductoisomerase: ilvC (IT893_14000).
3. 3-Hydroxy-3-methyl-2-oxobutanoic acid <=> (R)-2,3-Dihydroxy-3-methylbutanoate. (R)-2,3-Dihydroxy-3-methylbutanoate + NADP+ <=> 3-Hydroxy-3-methyl-2-oxobutanoic acid + NADPH + H+ (R04440, EC 1.1.1.86). Catalysed by ketol-acid reductoisomerase: ilvC.
* Alternative to steps 2-3: (S)-2-Acetolactate => (R)-2,3-Dihydroxy-3-methylbutanoate. (R)-2,3-Dihydroxy-3-methylbutanoate + NADP+ <=> (S)-2-Acetolactate + NADPH + H+ (R04439, EC 1.1.1.86). Catalysed by ketol-acid reductoisomerase: ilvC.
4. (R)-2,3-Dihydroxy-3-methylbutanoate => 3-Methyl-2-oxobutanoic acid. (R)-2,3-Dihydroxy-3-methylbutanoate <=> 3-Methyl-2-oxobutanoic acid + H2O (R04441, EC 4.2.1.9). Catalysed by dihydroxy-acid dehydratase: ilvD (IT893_11090), IT893_13235.
5. 3-Methyl-2-oxobutanoic acid => L-Valine. L-Valine + 2-Oxoglutarate <=> 3-Methyl-2-oxobutanoic acid + L-Glutamate (R01214, EC 2.6.1.42). Catalysed by branched-chain amino acid aminotransferase: IT893_04695, IT893_09150, IT893_15550.
6. New starting compound: 2-Oxobutanoate => (S)-2-Aceto-2-hydroxybutanoate. Pyruvate + 2-Oxobutanoate <=> (S)-2-Aceto-2-hydroxybutanoate + CO2 (R08648, EC 2.2.1.6). Catalysed by acetolactate synthase I/II/III large subunit: IT893_07125, IT893_13990, IT893_18655; acetolactate synthase I/III small subunit: ilvN.
7. (S)-2-Aceto-2-hydroxybutanoate <=> (R)-3-Hydroxy-3-methyl-2-oxopentanoate (R05069, EC 1.1.1.86). Catalysed by ketol-acid reductoisomerase: ilvC.
8. (R)-3-Hydroxy-3-methyl-2-oxopentanoate <=> (R)-2,3-Dihydroxy-3-methylpentanoate. (R)-2,3-Dihydroxy-3-methylpentanoate + NADP+ <=> (R)-3-Hydroxy-3-methyl-2-oxopentanoate + NADPH + H+ (R05068, EC 1.1.1.86). Catalysed by ketol-acid reductoisomerase: ilvC.
9. (R)-2,3-Dihydroxy-3-methylpentanoate => (S)-3-Methyl-2-oxopentanoic acid. (R)-2,3-Dihydroxy-3-methylpentanoate <=> (S)-3-Methyl-2-oxopentanoic acid + H2O (R05070, EC 4.2.1.9). Catalysed by dihydroxy-acid dehydratase: ilvD, IT893_13235.
10. (S)-3-Methyl-2-oxopentanoic acid => L-Isoleucine. L-Isoleucine + 2-Oxoglutarate <=> (S)-3-Methyl-2-oxopentanoic acid + L-Glutamate (R02199, EC 2.6.1.42). Catalysed by branched-chain amino acid aminotransferase: IT893_04695, IT893_09150, IT893_15550.

Reaction sequence 2
1. 3-Methyl-2-oxobutanoic acid + Acetyl-CoA => alpha-Isopropylmalate. alpha-Isopropylmalate + CoA <=> Acetyl-CoA + 3-Methyl-2-oxobutanoic acid + H2O (R01213, EC 2.3.3.13). Catalysed by 2-isopropylmalate synthase: IT893_03550, IT893_12805.
2. alpha-Isopropylmalate <=> (2R,3S)-3-Isopropylmalate. alpha-Isopropylmalate <=> 2-Isopropylmaleate + H2O (R03968, EC 4.2.1.33). Catalysed by 3-isopropylmalate/(R)-2-methylmalate dehydratase large subunit: leuC (IT893_01555); 3-isopropylmalate/(R)-2-methylmalate dehydratase small subunit: leuD (IT893_01545). Then: (2R,3S)-3-Isopropylmalate <=> 2-Isopropylmaleate + H2O (R04001, EC 4.2.1.33). Catalysed by 3-isopropylmalate/(R)-2-methylmalate dehydratase large subunit: leuC; 3-isopropylmalate/(R)-2-methylmalate dehydratase small subunit: leuD.
3. (2R,3S)-3-Isopropylmalate => 4-Methyl-2-oxopentanoate. (2R,3S)-3-Isopropylmalate + NAD+ <=> (2S)-2-Isopropyl-3-oxosuccinate + NADH + H+ (R04426, EC 1.1.1.85). Catalysed by 3-isopropylmalate dehydrogenase: leuB (IT893_01540). Then: 4-Methyl-2-oxopentanoate + CO2 <=> (2S)-2-Isopropyl-3-oxosuccinate (R01652). Non-enzymatic.

Reaction sequence 3 (genes listed for only part of it)
1. Pyruvate => (R)-2-Methylmalate. Reaction R07399.
2. (R)-2-Methylmalate => 2-Methylmaleate. (R)-2-Methylmalate <=> 2-Methylmaleate + H2O (R03896, EC 4.2.1.35). Catalysed by 3-isopropylmalate/(R)-2-methylmalate dehydratase large subunit: leuC; 3-isopropylmalate/(R)-2-methylmalate dehydratase small subunit: leuD.
3. 2-Methylmaleate => D-erythro-3-Methylmalate. 2-Methylmaleate + H2O <=> D-erythro-3-Methylmalate (R03898, EC 4.2.1.35). Catalysed by 3-isopropylmalate/(R)-2-methylmalate dehydratase large subunit: leuC; 3-isopropylmalate/(R)-2-methylmalate dehydratase small subunit: leuD.
4. D-erythro-3-Methylmalate => 2-Oxobutanoate. 2-Oxobutanoate + CO2 + NADH + H+ <=> D-erythro-3-Methylmalate + NAD+ (R00994, EC 1.1.1.85). Catalysed by 3-isopropylmalate dehydrogenase: leuB.

Further reactions
* L-Threonine => 2-Oxobutanoate. L-Threonine <=> 2-Oxobutanoate + Ammonia (R00996, EC 4.3.1.19). Catalysed by threonine dehydratase: eutB (IT893_02700), IT893_08240, IT893_09870, IT893_10105.
* 3-Methyl-2-oxobutanoic acid => L-Valine. L-Valine + H2O + NAD+ <=> 3-Methyl-2-oxobutanoic acid + Ammonia + NADH + H+ (R01434, EC 1.4.1.9). Catalysed by leucine dehydrogenase: IT893_06230.
* (S)-3-Methyl-2-oxopentanoic acid => L-Isoleucine. L-Isoleucine + NAD+ + H2O <=> (S)-3-Methyl-2-oxopentanoic acid + Ammonia + NADH + H+ (R02196, EC 1.4.1.9). Catalysed by leucine dehydrogenase: IT893_06230.
* L-Leucine <=> 4-Methyl-2-oxopentanoate. L-Leucine + H2O + NAD+ <=> 4-Methyl-2-oxopentanoate + Ammonia + NADH + H+ (R01088, EC 1.4.1.9). Catalysed by leucine dehydrogenase: IT893_06230.
* L-Leucine <=> 4-Methyl-2-oxopentanoate. L-Leucine + 2-Oxoglutarate <=> 4-Methyl-2-oxopentanoate + L-Glutamate (R01090, EC 2.6.1.42). Catalysed by branched-chain amino acid aminotransferase: IT893_04695, IT893_09150, IT893_15550.

This pathway is Valine, leucine and isoleucine biosynthesis - Thalassospira sp. A40-3.
KEGG pathway thai00290
Class: Metabolism > Amino acid metabolism

Modules complete in this genome
* Valine/isoleucine biosynthesis, pyruvate => valine / 2-oxobutanoate => isoleucine (M00019)
* Isoleucine biosynthesis, threonine => 2-oxobutanoate => isoleucine (M00570)
* Leucine biosynthesis, 2-oxoisovalerate => 2-oxoisocaproate (M00432)
